Pathway: Microbial metabolism in diverse environments - Delftia sp. HK171 (part 1 of 3)
KEGG pathway dhk01120
Organism: Delftia sp. HK171 (Prokaryotes > Bacteria > Betaproteobacteria > Delftia)
Derived from the reference map by orthology, which does not show that the pathway is active here.
Class: Pathway map

Nicotinate degradation, nicotinate => fumarate (module M00622, complete in this genome):
1) Nicotinate <=> 6-Hydroxynicotinate. Nicotinate + H2O + 2 Ferricytochrome <=> 6-Hydroxynicotinate + 2 Ferrocytochrome + 2 H+ (R09473, EC 1.17.2.1). Catalysed by nicotinate dehydrogenase subunit A: BO996_08780, BO996_17925; nicotinate dehydrogenase subunit B: BO996_08750, BO996_17920.
2) 6-Hydroxynicotinate <=> 2,5-Dihydroxypyridine. 6-Hydroxynicotinate + NADH + Oxygen + H+ <=> 2,5-Dihydroxypyridine + NAD+ + CO2 + H2O (R08764, EC 1.14.13.114). Catalysed by 6-hydroxynicotinate 3-monooxygenase: BO996_08775.
3) 2,5-Dihydroxypyridine <=> N-Formylmaleamic acid. 2,5-Dihydroxypyridine + Oxygen <=> N-Formylmaleamic acid (R09125, EC 1.13.11.9). Catalysed by 2,5-dihydroxypyridine 5,6-dioxygenase: BO996_08760.
4) N-Formylmaleamic acid <=> Maleamate. N-Formylmaleamic acid + H2O <=> Maleamate + Formate (R09126, EC 3.5.1.106). Catalysed by N-formylmaleamate deformylase: BO996_08765.
5) Maleamate <=> Maleic acid. Maleic acid + Ammonia <=> Maleamate + H2O (R03540, EC 3.5.1.107). Catalysed by maleamate amidohydrolase: BO996_08755.
6) Maleic acid <=> Fumarate (R01087, EC 5.2.1.1). Catalysed by maleate isomerase: BO996_06600, BO996_08770.

Methylcitrate cycle (module M00982, complete in this genome):
1) Oxaloacetate + Propanoyl-CoA <=> 2-Methylcitrate. 2-Methylcitrate + CoA <=> Propanoyl-CoA + Oxaloacetate + H2O (R00931, EC 2.3.3.5). Catalysed by 2-methylcitrate synthase: BO996_27515.
2) 2-Methylcitrate <=> 2-Methyl-trans-aconitate. 2-Methylcitrate <=> 2-Methyl-trans-aconitate + H2O (R11263, EC 4.2.1.117). Catalysed by 2-methylcitrate dehydratase (2-methyl-trans-aconitate forming): BO996_16220, BO996_27510.
3) 2-Methyl-trans-aconitate <=> (Z)-But-2-ene-1,2,3-tricarboxylate (R11264, EC 5.3.3.-). Catalysed by 2-methylaconitate isomerase: BO996_16215.
4) (Z)-But-2-ene-1,2,3-tricarboxylate <=> (2S,3R)-3-Hydroxybutane-1,2,3-tricarboxylate. (2S,3R)-3-Hydroxybutane-1,2,3-tricarboxylate <=> (Z)-But-2-ene-1,2,3-tricarboxylate + H2O (R04425, EC 4.2.1.99). Catalysed by aconitate hydratase 2 / 2-methylisocitrate dehydratase: BO996_11365; aconitate hydratase A / 2-methylisocitrate dehydratase: BO996_20635.
5) (2S,3R)-3-Hydroxybutane-1,2,3-tricarboxylate <=> Succinate. (2S,3R)-3-Hydroxybutane-1,2,3-tricarboxylate <=> Pyruvate + Succinate (R00409, EC 4.1.3.30). Catalysed by isocitrate/methylisocitrate lyase: BO996_20960.
6) Succinate <=> Fumarate. Quinone + Succinate <=> Hydroquinone + Fumarate (R02164, EC 1.3.5.1). Catalysed by succinate dehydrogenase flavoprotein subunit: BO996_11325; succinate dehydrogenase iron-sulfur subunit: BO996_11320; succinate dehydrogenase cytochrome b subunit: BO996_11335; succinate dehydrogenase membrane anchor subunit: BO996_11330.
7) Fumarate <=> (S)-Malate. (S)-Malate <=> Fumarate + H2O (R01082, EC 4.2.1.2). Catalysed by fumarate hydratase, class I: BO996_12605; fumarate hydratase, class II: fumC (BO996_07220), BO996_12610.
8) (S)-Malate <=> Oxaloacetate. (S)-Malate + NAD+ <=> Oxaloacetate + NADH + H+ (R00342, EC 1.1.1.37). Catalysed by malate dehydrogenase: BO996_11345.

Pentose phosphate pathway, non-oxidative phase, fructose-6P => ribose-5P (module M00007, complete in this genome):
1) D-Fructose 6-phosphate + D-Glyceraldehyde 3-phosphate <=> D-Erythrose 4-phosphate + D-Xylulose 5-phosphate (R01067, EC 2.2.1.1). Catalysed by transketolase: BO996_03675, BO996_03680, BO996_04750.
2) D-Erythrose 4-phosphate + D-Fructose 6-phosphate <=> Sedoheptulose 7-phosphate + D-Glyceraldehyde 3-phosphate. Sedoheptulose 7-phosphate + D-Glyceraldehyde 3-phosphate <=> D-Erythrose 4-phosphate + D-Fructose 6-phosphate (R08575, EC 2.2.1.2). Catalysed by transaldolase: BO996_26540.
3) Sedoheptulose 7-phosphate + D-Glyceraldehyde 3-phosphate <=> D-Ribose 5-phosphate + D-Xylulose 5-phosphate (R01641, EC 2.2.1.1). Catalysed by transketolase: BO996_03675, BO996_03680, BO996_04750.
4) D-Xylulose 5-phosphate <=> D-Ribulose 5-phosphate. D-Ribulose 5-phosphate <=> D-Xylulose 5-phosphate (R01529, EC 5.1.3.1). Catalysed by ribulose-phosphate 3-epimerase: BO996_03645.
5) D-Ribulose 5-phosphate <=> D-Ribose 5-phosphate. D-Ribose 5-phosphate <=> D-Ribulose 5-phosphate (R01056, EC 5.3.1.6). Catalysed by ribose 5-phosphate isomerase B: BO996_20785.

Entner-Doudoroff pathway, glucose-6P => glyceraldehyde-3P + pyruvate (module M00008, complete in this genome):
1) beta-D-Glucose 6-phosphate <=> D-Glucono-1,5-lactone 6-phosphate. beta-D-Glucose 6-phosphate + NADP+ <=> D-Glucono-1,5-lactone 6-phosphate + NADPH + H+ (R02736, EC 1.1.1.363, 1.1.1.49). Catalysed by glucose-6-phosphate 1-dehydrogenase: BO996_26085.
2) D-Glucono-1,5-lactone 6-phosphate <=> 6-Phospho-D-gluconate. D-Glucono-1,5-lactone 6-phosphate + H2O <=> 6-Phospho-D-gluconate (R02035, EC 3.1.1.31). Catalysed by 6-phosphogluconolactonase: BO996_20620.
3) 6-Phospho-D-gluconate <=> 2-Dehydro-3-deoxy-6-phospho-D-gluconate. 6-Phospho-D-gluconate <=> 2-Dehydro-3-deoxy-6-phospho-D-gluconate + H2O (R02036, EC 4.2.1.12). Catalysed by phosphogluconate dehydratase: BO996_17105.
4) 2-Dehydro-3-deoxy-6-phospho-D-gluconate <=> D-Glyceraldehyde 3-phosphate + Pyruvate (R05605, EC 4.1.2.14). Catalysed by 2-dehydro-3-deoxyphosphogluconate aldolase / (4S)-4-hydroxy-2-oxoglutarate aldolase: BO996_17110.

Assimilatory sulfate reduction, sulfate => H2S (module M00176, complete in this genome):
1) Sulfate <=> Adenylyl sulfate. ATP + Sulfate <=> Diphosphate + Adenylyl sulfate (R00529, EC 2.7.7.4). Catalysed by sulfate adenylyltransferase subunit 1: BO996_21155; sulfate adenylyltransferase subunit 2: BO996_21150.
2) Adenylyl sulfate <=> 3'-Phosphoadenylyl sulfate. ATP + Adenylyl sulfate <=> ADP + 3'-Phosphoadenylyl sulfate (R00509, EC 2.7.1.25). Catalysed by adenylylsulfate kinase: BO996_14755.
3) 3'-Phosphoadenylyl sulfate <=> Sulfite. Thioredoxin + 3'-Phosphoadenylyl sulfate <=> Thioredoxin disulfide + Sulfite + Adenosine 3',5'-bisphosphate (R02021, EC 1.8.4.8). Catalysed by phosphoadenosine phosphosulfate reductase: BO996_21145.
4) Sulfite <=> Hydrogen sulfide. Hydrogen sulfide + 3 NADP+ + 3 H2O <=> Sulfite + 3 NADPH + 3 H+ (R00858, EC 1.8.1.2). Catalysed by sulfite reductase (NADPH) flavoprotein alpha-component: BO996_00610, BO996_23265; sulfite reductase (NADPH) hemoprotein beta-component: BO996_21135.

Catechol ortho-cleavage, catechol => 3-oxoadipate (module M00568, complete in this genome):
1) Catechol <=> cis,cis-Muconate. Catechol + Oxygen <=> cis,cis-Muconate (R00817, EC 1.13.11.1). Catalysed by catechol 1,2-dioxygenase: BO996_08835.
2) cis,cis-Muconate <=> (S)-5-Oxo-2,5-dihydrofuran-2-acetate (R06989, EC 5.5.1.1). Catalysed by muconate cycloisomerase: BO996_08850.
3) (S)-5-Oxo-2,5-dihydrofuran-2-acetate <=> 2-Oxo-2,3-dihydrofuran-5-acetate (R06990, EC 5.3.3.4). Catalysed by muconolactone D-isomerase: BO996_08845.
4) 2-Oxo-2,3-dihydrofuran-5-acetate <=> 3-Oxoadipate. 2-Oxo-2,3-dihydrofuran-5-acetate + H2O <=> 3-Oxoadipate (R02991, EC 3.1.1.24). Catalysed by 3-oxoadipate enol-lactonase: BO996_09200.

Dissimilatory nitrate reduction, nitrate => ammonia (module M00530, complete in this genome):
1) Nitrate <=> Nitrite. Nitrite + Acceptor + H2O <=> Nitrate + Reduced acceptor (R00798, EC 1.7.99.-). Catalysed by nitrate reductase / nitrite oxidoreductase, alpha subunit: BO996_05665; nitrate reductase / nitrite oxidoreductase, beta subunit: BO996_05670; assimilatory nitrate reductase catalytic subunit: BO996_11065; nitrate reductase gamma subunit: BO996_05680. Alternatively: Nitrate + Hydroquinone <=> Nitrite + Quinone + H2O (R09497, EC 1.7.5.1). Catalysed by nitrate reductase / nitrite oxidoreductase, alpha subunit: BO996_05665; nitrate reductase / nitrite oxidoreductase, beta subunit: BO996_05670; nitrate reductase gamma subunit: BO996_05680.
2) Nitrite <=> Ammonia. Ammonia + 3 NAD+ + 2 H2O <=> Nitrite + 3 NADH + 3 H+ (R00787, EC 1.7.1.15). Catalysed by nitrite reductase (NADH) large subunit: BO996_09270; nitrite reductase (NADH) small subunit: BO996_09265.

Phosphate acetyltransferase-acetate kinase pathway, acetyl-CoA => acetate (module M00579, complete in this genome):
1) Acetyl-CoA <=> Acetyl phosphate. Acetyl-CoA + Orthophosphate <=> CoA + Acetyl phosphate (R00230, EC 2.3.1.8). Catalysed by phosphate acetyltransferase: BO996_03820.
2) Acetyl phosphate <=> Acetate. ATP + Acetate <=> ADP + Acetyl phosphate (R00315, EC 2.7.2.1). Catalysed by acetate kinase: BO996_03815.

Reductive pentose phosphate cycle (Calvin cycle) (module M00165, partly present):
1) CO2 + D-Ribulose 1,5-bisphosphate <=> 3-Phospho-D-glycerate. Reaction R00024. No gene is listed for this step.
2) 3-Phospho-D-glycerate <=> 3-Phospho-D-glyceroyl phosphate. ATP + 3-Phospho-D-glycerate <=> ADP + 3-Phospho-D-glyceroyl phosphate (R01512, EC 2.7.2.3). Catalysed by phosphoglycerate kinase: BO996_04210.
3) 3-Phospho-D-glyceroyl phosphate <=> D-Glyceraldehyde 3-phosphate. D-Glyceraldehyde 3-phosphate + Orthophosphate + NAD+ <=> 3-Phospho-D-glyceroyl phosphate + NADH + H+ (R01061, EC 1.2.1.12). Catalysed by glyceraldehyde 3-phosphate dehydrogenase (phosphorylating): BO996_04755.
4) D-Glyceraldehyde 3-phosphate <=> Glycerone phosphate (R01015, EC 5.3.1.1). Catalysed by triosephosphate isomerase (TIM): BO996_23910.
5) D-Glyceraldehyde 3-phosphate + Glycerone phosphate <=> D-Fructose 1,6-bisphosphate. D-Fructose 1,6-bisphosphate <=> Glycerone phosphate + D-Glyceraldehyde 3-phosphate (R01068, EC 4.1.2.13). Catalysed by fructose-bisphosphate aldolase, class II: BO996_04735.
6) D-Fructose 1,6-bisphosphate <=> D-Fructose 6-phosphate. D-Fructose 1,6-bisphosphate + H2O <=> D-Fructose 6-phosphate + Orthophosphate (R00762, EC 3.1.3.11). Catalysed by fructose-1,6-bisphosphatase I: BO996_14910.
7) D-Fructose 6-phosphate + D-Glyceraldehyde 3-phosphate <=> D-Erythrose 4-phosphate + D-Xylulose 5-phosphate. Reaction R01067 (BO996_03675, BO996_03680, BO996_04750), as in step 1 of module M00007.
8) D-Erythrose 4-phosphate + Glycerone phosphate <=> Sedoheptulose 1,7-bisphosphate. Sedoheptulose 1,7-bisphosphate <=> Glycerone phosphate + D-Erythrose 4-phosphate (R01829, EC 4.1.2.13). Catalysed by fructose-bisphosphate aldolase, class II: BO996_04735.
9) From the product of step 7: D-Erythrose 4-phosphate + D-Fructose 6-phosphate <=> Sedoheptulose 7-phosphate + D-Glyceraldehyde 3-phosphate. Reaction R08575 (BO996_26540), as in step 2 of module M00007.
10) From the product of step 8: Sedoheptulose 1,7-bisphosphate <=> Sedoheptulose 7-phosphate. Reaction R01845. No gene is listed for this step.
11) Sedoheptulose 7-phosphate + D-Glyceraldehyde 3-phosphate <=> D-Ribose 5-phosphate + D-Xylulose 5-phosphate. Reaction R01641 (BO996_03675, BO996_03680, BO996_04750), as in step 3 of module M00007.
12) D-Ribose 5-phosphate <=> D-Ribulose 5-phosphate. Reaction R01056 (BO996_20785), as in step 5 of module M00007.
13) From the product of step 11: D-Xylulose 5-phosphate <=> D-Ribulose 5-phosphate. Reaction R01529 (BO996_03645), as in step 4 of module M00007.
14) D-Ribulose 5-phosphate <=> D-Ribulose 1,5-bisphosphate. Reaction R01523. No gene is listed for this step.

Pentose phosphate pathway (Pentose phosphate cycle) (module M00004, partly present):
1) beta-D-Glucose 6-phosphate <=> D-Glucono-1,5-lactone 6-phosphate. Reaction R02736 (BO996_26085), as in step 1 of module M00008. Alternatively: beta-D-Glucose 6-phosphate + NAD+ <=> D-Glucono-1,5-lactone 6-phosphate + NADH + H+ (R10907, EC 1.1.1.363). Catalysed by glucose-6-phosphate 1-dehydrogenase: BO996_26085.
2) D-Glucono-1,5-lactone 6-phosphate <=> 6-Phospho-D-gluconate. Reaction R02035 (BO996_20620), as in step 2 of module M00008.
3) 6-Phospho-D-gluconate <=> D-Ribulose 5-phosphate. Reaction R01528 or R10221. No gene is listed for this step.
4) D-Ribulose 5-phosphate <=> D-Xylulose 5-phosphate. Reaction R01529 (BO996_03645), as in step 4 of module M00007.
5) From the product of step 3: D-Ribulose 5-phosphate <=> D-Ribose 5-phosphate. Reaction R01056 (BO996_20785), as in step 5 of module M00007.
6) D-Ribose 5-phosphate + D-Xylulose 5-phosphate <=> Sedoheptulose 7-phosphate + D-Glyceraldehyde 3-phosphate. Reaction R01641 (BO996_03675, BO996_03680, BO996_04750), as in step 3 of module M00007.
7) Sedoheptulose 7-phosphate + D-Glyceraldehyde 3-phosphate <=> D-Erythrose 4-phosphate + D-Fructose 6-phosphate. Reaction R08575 (BO996_26540), as in step 2 of module M00007.
8) D-Erythrose 4-phosphate + D-Xylulose 5-phosphate <=> D-Fructose 6-phosphate + D-Glyceraldehyde 3-phosphate. Reaction R01067 (BO996_03675, BO996_03680, BO996_04750), as in step 1 of module M00007.
9) D-Fructose 6-phosphate <=> alpha-D-Glucose 6-phosphate. alpha-D-Glucose 6-phosphate <=> D-Fructose 6-phosphate (R13199, EC 5.3.1.9). Catalysed by glucose-6-phosphate isomerase: BO996_26080, BO996_26535.
10) alpha-D-Glucose 6-phosphate <=> beta-D-Glucose 6-phosphate (R02739, EC 5.1.3.15, 5.3.1.9). Catalysed by glucose-6-phosphate 1-epimerase: BO996_25670; glucose-6-phosphate isomerase: BO996_26080, BO996_26535.

Reductive citrate cycle (Arnon-Buchanan cycle) (module M00173, partly present):
1) Acetyl-CoA <=> Pyruvate. Reaction R01196 or R10866. No gene is listed for this step.
2) Pyruvate <=> Phosphoenolpyruvate. ATP + Pyruvate + H2O <=> AMP + Phosphoenolpyruvate + Orthophosphate (R00199, EC 2.7.9.2). Catalysed by pyruvate, water dikinase: BO996_23335.
3) Phosphoenolpyruvate <=> Oxaloacetate. Orthophosphate + Oxaloacetate <=> H2O + Phosphoenolpyruvate + CO2 (R00345, EC 4.1.1.31). Catalysed by phosphoenolpyruvate carboxylase: BO996_10415.
4) Oxaloacetate <=> (S)-Malate. Reaction R00342 (BO996_11345), as in step 8 of module M00982.
5) (S)-Malate <=> Fumarate. Reaction R01082 (BO996_12605, fumC, BO996_12610), as in step 7 of module M00982.
6) Fumarate <=> Succinate. Reaction R02164 (BO996_11325, BO996_11320, BO996_11335, BO996_11330), as in step 6 of module M00982.
7) Succinate <=> Succinyl-CoA. ATP + Succinate + CoA <=> ADP + Orthophosphate + Succinyl-CoA (R00405, EC 6.2.1.5). Catalysed by succinyl-CoA synthetase alpha subunit: BO996_04405; succinyl-CoA synthetase beta subunit: BO996_04410.
8) Succinyl-CoA <=> 2-Oxoglutarate. Reaction R01197. No gene is listed for this step.
9) 2-Oxoglutarate <=> Isocitrate. Isocitrate + NADP+ <=> 2-Oxoglutarate + CO2 + NADPH + H+ (R00267, EC 1.1.1.42). Catalysed by isocitrate dehydrogenase: BO996_16540, BO996_16620.
10) Isocitrate <=> cis-Aconitate. Isocitrate <=> cis-Aconitate + H2O (R01900, EC 4.2.1.3). Catalysed by aconitate hydratase 2 / 2-methylisocitrate dehydratase: BO996_11365; aconitate hydratase A / 2-methylisocitrate dehydratase: BO996_20635.
11) cis-Aconitate <=> Citrate. Citrate <=> cis-Aconitate + H2O (R01325, EC 4.2.1.3). Catalysed by aconitate hydratase 2 / 2-methylisocitrate dehydratase: BO996_11365; aconitate hydratase A / 2-methylisocitrate dehydratase: BO996_20635.
12) Citrate <=> (3S)-Citryl-CoA. Reaction R01322. No gene is listed for this step.
13) (3S)-Citryl-CoA <=> Oxaloacetate + Acetyl-CoA. Reaction R00354. No gene is listed for this step.

Formaldehyde assimilation, serine pathway (module M00346, partly present):
1) Glycine <=> L-Serine. 5,10-Methylenetetrahydrofolate + Glycine + H2O <=> Tetrahydrofolate + L-Serine (R00945, EC 2.1.2.1). Catalysed by glycine hydroxymethyltransferase: glyA (BO996_16865), BO996_16890, glyA (BO996_22740).
2) L-Serine <=> Hydroxypyruvate. L-Serine + Glyoxylate <=> Hydroxypyruvate + Glycine (R00588, EC 2.6.1.45). Catalysed by alanine-glyoxylate transaminase / serine-glyoxylate transaminase / serine-pyruvate transaminase: BO996_14135.
3) Hydroxypyruvate <=> D-Glycerate. D-Glycerate + NAD+ <=> Hydroxypyruvate + NADH + H+ (R01388, EC 1.1.1.81). Catalysed by glyoxylate/hydroxypyruvate/2-ketogluconate reductase: BO996_21530; glyoxylate/hydroxypyruvate reductase: BO996_07165, BO996_26350, BO996_28025.
4) D-Glycerate <=> 2-Phospho-D-glycerate. D-Glycerate + ATP <=> 2-Phospho-D-glycerate + ADP (R08572, EC 2.7.1.165). Catalysed by glycerate 2-kinase: BO996_09830.
5) 2-Phospho-D-glycerate <=> Phosphoenolpyruvate. 2-Phospho-D-glycerate <=> Phosphoenolpyruvate + H2O (R00658, EC 4.2.1.11). Catalysed by enolase 1/2/3: BO996_15375, BO996_23550.
6) Phosphoenolpyruvate <=> Oxaloacetate. Reaction R00345 (BO996_10415), as in step 3 of module M00173.
7) Oxaloacetate <=> (S)-Malate. Reaction R00342 (BO996_11345), as in step 8 of module M00982.
8) (S)-Malate <=> L-Malyl-CoA. Reaction R01256. No gene is listed for this step.
9) L-Malyl-CoA <=> Glyoxylate. Reaction R00473. No gene is listed for this step.
10) Glyoxylate <=> Glycine. Reaction R00588 (BO996_14135), as in step 2 of module M00346.

Phenylacetate degradation, phenylaxetate => acetyl-CoA/succinyl-CoA (module M00878, partly present):
1) Phenylacetic acid <=> Phenylacetyl-CoA. ATP + Phenylacetic acid + CoA <=> AMP + Diphosphate + Phenylacetyl-CoA (R02539, EC 6.2.1.30). Catalysed by phenylacetate-CoA ligase: BO996_00410, BO996_04105.
2) Phenylacetyl-CoA <=> 2-(1,2-Epoxy-1,2-dihydrophenyl)acetyl-CoA. Phenylacetyl-CoA + Oxygen + NADPH + H+ <=> 2-(1,2-Epoxy-1,2-dihydrophenyl)acetyl-CoA + H2O + NADP+ (R09838, EC 1.14.13.149). Catalysed by ring-1,2-phenylacetyl-CoA epoxidase subunit PaaC: BO996_04120; ring-1,2-phenylacetyl-CoA epoxidase subunit PaaD: BO996_04125; ring-1,2-phenylacetyl-CoA epoxidase subunit PaaE: BO996_04130.
3) 2-(1,2-Epoxy-1,2-dihydrophenyl)acetyl-CoA <=> 2-Oxepin-2(3H)-ylideneacetyl-CoA (R09837, EC 5.3.3.18). Catalysed by 2-(1,2-epoxy-1,2-dihydrophenyl)acetyl-CoA isomerase: BO996_00420, BO996_02015, BO996_02865, BO996_22010.
4) 2-Oxepin-2(3H)-ylideneacetyl-CoA <=> 3-Oxo-5,6-dehydrosuberyl-CoA semialdehyde. Reaction R09836. No gene is listed for this step.
5) 3-Oxo-5,6-dehydrosuberyl-CoA semialdehyde <=> 3-Oxo-5,6-dehydrosuberyl-CoA. Reaction R09820. No gene is listed for this step.
6) 3-Oxo-5,6-dehydrosuberyl-CoA <=> 5-Carboxy-2-pentenoyl-CoA. 3-Oxo-5,6-dehydrosuberyl-CoA + CoA <=> 5-Carboxy-2-pentenoyl-CoA + Acetyl-CoA (R09839, EC 2.3.1.223). Catalysed by 2-(1,2-epoxy-1,2-dihydrophenyl)acetyl-CoA isomerase: BO996_00420, BO996_02015, BO996_02865, BO996_22010.
7) 5-Carboxy-2-pentenoyl-CoA <=> (3S)-3-Hydroxyadipyl-CoA. 5-Carboxy-2-pentenoyl-CoA + H2O <=> (3S)-3-Hydroxyadipyl-CoA (R06942, EC 4.2.1.17). Catalysed by enoyl-CoA hydratase: BO996_07690.
8) (3S)-3-Hydroxyadipyl-CoA <=> 3-Oxoadipyl-CoA. (3S)-3-Hydroxyadipyl-CoA + NAD+ <=> 3-Oxoadipyl-CoA + NADH + H+ (R06941, EC 1.1.1.157). Catalysed by 3-hydroxybutyryl-CoA dehydrogenase: BO996_06115, BO996_15075, BO996_28010.
9) 3-Oxoadipyl-CoA <=> Succinyl-CoA. Succinyl-CoA + Acetyl-CoA <=> CoA + 3-Oxoadipyl-CoA (R00829, EC 2.3.1.16, 2.3.1.174). Catalysed by acetyl-CoA acyltransferase: BO996_07100, BO996_15210, BO996_21985, BO996_03555, BO996_06830; 3-oxoadipyl-CoA thiolase: BO996_25905.

Homoprotocatechuate degradation, homoprotocatechuate => 2-oxohept-3-enedioate (module M00533, partly present):
1) 3,4-Dihydroxyphenylacetate <=> 2-Hydroxy-5-carboxymethylmuconate semialdehyde. Reaction R03303. No gene is listed for this step.
2) 2-Hydroxy-5-carboxymethylmuconate semialdehyde <=> 5-Carboxymethyl-2-hydroxymuconate. 2-Hydroxy-5-carboxymethylmuconate semialdehyde + NAD+ + H2O <=> 5-Carboxymethyl-2-hydroxymuconate + NADH + H+ (R04418, EC 1.1.1.312, 1.2.1.60). Catalysed by 5-carboxymethyl-2-hydroxymuconic-semialdehyde dehydrogenase: BO996_02460; 2-hydroxy-4-carboxymuconate semialdehyde hemiacetal dehydrogenase: BO996_20095.
3) 5-Carboxymethyl-2-hydroxymuconate <=> 5-Carboxy-2-oxohept-3-enedioate (R04379, EC 5.3.3.10). Catalysed by 5-carboxymethyl-2-hydroxymuconate isomerase: BO996_02480, BO996_08665.
4) 5-Carboxy-2-oxohept-3-enedioate <=> 2-Hydroxyhepta-2,4-dienedioate. 5-Carboxy-2-oxohept-3-enedioate <=> 2-Hydroxyhepta-2,4-dienedioate + CO2 (R04380, EC 4.1.1.68). Catalysed by 5-oxopent-3-ene-1,2,5-tricarboxylate decarboxylase / 2-hydroxyhepta-2,4-diene-1,7-dioate isomerase: BO996_02450, BO996_02455.
5) 2-Hydroxyhepta-2,4-dienedioate <=> 2-Oxohept-3-enedioate. 2-Oxohept-3-enedioate <=> 2-Hydroxyhepta-2,4-dienedioate (R04134, EC 5.3.3.-). Catalysed by 5-oxopent-3-ene-1,2,5-tricarboxylate decarboxylase / 2-hydroxyhepta-2,4-diene-1,7-dioate isomerase: BO996_02450, BO996_02455.

Dimethylsulfoniopropionate (DMSP) degradation, demethylation pathway, DMSP => methanethiol (module M00990, partly present):
1) S,S-Dimethyl-beta-propiothetin <=> 3-(Methylthio)propanoate. Reaction R10333. No gene is listed for this step.
2) 3-(Methylthio)propanoate <=> 3-(Methylthio)propanoyl-CoA. ATP + 3-(Methylthio)propanoate + CoA <=> AMP + Diphosphate + 3-(Methylthio)propanoyl-CoA (R10820, EC 6.2.1.44). Catalysed by 3-(methylthio)propionyl---CoA ligase: BO996_15165, BO996_22020, BO996_23195.
3) 3-(Methylthio)propanoyl-CoA <=> 3-(Methylthio)acryloyl-CoA. 3-(Methylthio)propanoyl-CoA + Acceptor <=> 3-(Methylthio)acryloyl-CoA + Reduced acceptor (R11130, EC 1.3.99.41). Catalysed by 3-(methylsulfanyl)propanoyl-CoA dehydrogenase: BO996_06815, BO996_11180.
4) 3-(Methylthio)acryloyl-CoA <=> Methanethiol + Acetaldehyde. Reaction R10936. No gene is listed for this step.

Further reactions:
* Acetyl-CoA <=> Malonyl-CoA. ATP + Acetyl-CoA + HCO3- <=> ADP + Orthophosphate + Malonyl-CoA (R00742, EC 6.4.1.2). Catalysed by acetyl-CoA carboxylase, biotin carboxylase subunit: BO996_02955, BO996_05570, BO996_07515; acetyl-CoA carboxylase carboxyl transferase subunit alpha: BO996_11745; acetyl-CoA carboxylase carboxyl transferase subunit beta: BO996_24225; acetyl-CoA carboxylase biotin carboxyl carrier protein: BO996_02960, BO996_07510; acetyl-CoA/propionyl-CoA/long-chain acyl-CoA carboxylase, biotin carboxylase, biotin carboxyl carrier protein: BO996_26790.
* 3-Hydroxypropionyl-CoA <=> Propenoyl-CoA. 3-Hydroxypropionyl-CoA <=> Propenoyl-CoA + H2O (R03045, EC 4.2.1.17). Catalysed by enoyl-CoA hydratase: BO996_07690.
* Propenoyl-CoA <=> Propanoyl-CoA. Propanoyl-CoA + NADP+ <=> Propenoyl-CoA + NADPH + H+ (R00919, EC 1.3.1.-). Catalysed by acrylyl-CoA reductase (NADPH): BO996_06240.
* Propanoyl-CoA <=> (S)-Methylmalonyl-CoA. ATP + Propanoyl-CoA + HCO3- <=> ADP + Orthophosphate + (S)-Methylmalonyl-CoA (R01859, EC 6.4.1.3). Catalysed by propionyl-CoA carboxylase alpha subunit: BO996_17070; propionyl-CoA carboxylase beta subunit: BO996_17065; acetyl-CoA/propionyl-CoA/long-chain acyl-CoA carboxylase, biotin carboxylase, biotin carboxyl carrier protein: BO996_26790.
* (R)-Methylmalonyl-CoA <=> Succinyl-CoA (R00833, EC 5.4.99.2). Catalysed by methylmalonyl-CoA mutase: BO996_17055.
* 3-Methylfumaryl-CoA <=> (3S)-Citramalyl-CoA. 3-Methylfumaryl-CoA + H2O <=> (3S)-Citramalyl-CoA (R09282, EC 4.2.1.153). Catalysed by 3-methylfumaryl-CoA hydratase: BO996_02000.
* Crotonoyl-CoA <=> (S)-3-Hydroxybutanoyl-CoA. (S)-3-Hydroxybutanoyl-CoA <=> Crotonoyl-CoA + H2O (R03026, EC 4.2.1.17). Catalysed by enoyl-CoA hydratase: BO996_07690.
* (S)-3-Hydroxybutanoyl-CoA <=> Acetoacetyl-CoA. (S)-3-Hydroxybutanoyl-CoA + NAD+ <=> Acetoacetyl-CoA + NADH + H+ (R01975, EC 1.1.1.35). Catalysed by 3-hydroxyacyl-CoA dehydrogenase: BO996_06825, BO996_07095, BO996_15205.
* Acetoacetyl-CoA <=> Acetyl-CoA. 2 Acetyl-CoA <=> CoA + Acetoacetyl-CoA (R00238, EC 2.3.1.16, 2.3.1.9). Catalysed by acetyl-CoA C-acetyltransferase: BO996_02025, BO996_02870, BO996_07100, BO996_15210, BO996_16290, BO996_20880, BO996_21985, BO996_28120; acetyl-CoA acyltransferase: BO996_07100, BO996_15210, BO996_21985, BO996_03555, BO996_06830.
* 2-Hydroxymuconate <=> gamma-Oxalocrotonate (R03966, EC 5.3.2.6). Catalysed by 4-oxalocrotonate tautomerase: BO996_03380.
* 2-Hydroxy-5-methyl-cis,cis-muconate <=> 2-Oxo-5-methyl-cis-muconate (R05389, EC 5.3.2.6). Catalysed by 4-oxalocrotonate tautomerase: BO996_03380.
* Acetoacetyl-CoA <=> (R)-3-Hydroxybutanoyl-CoA. (R)-3-Hydroxybutanoyl-CoA + NADP+ <=> Acetoacetyl-CoA + NADPH + H+ (R01977, EC 1.1.1.36). Catalysed by acetoacetyl-CoA reductase: BO996_16295.
* Oxaloacetate + Acetyl-CoA <=> Citrate. Citrate + CoA <=> Acetyl-CoA + H2O + Oxaloacetate (R00351, EC 2.3.3.1, 2.3.3.5). Catalysed by citrate synthase: BO996_04050, BO996_11310, BO996_22485; 2-methylcitrate synthase: BO996_27515.
* Isocitrate <=> Oxalosuccinate. Isocitrate + NADP+ <=> Oxalosuccinate + NADPH + H+ (R01899, EC 1.1.1.42). Catalysed by isocitrate dehydrogenase: BO996_16540, BO996_16620.
* Oxalosuccinate <=> 2-Oxoglutarate. Oxalosuccinate <=> 2-Oxoglutarate + CO2 (R00268, EC 1.1.1.42). Catalysed by isocitrate dehydrogenase: BO996_16540, BO996_16620.
* 2-Oxoglutarate <=> L-Glutamate. L-Glutamate + NADP+ + H2O <=> 2-Oxoglutarate + Ammonia + NADPH + H+ (R00248, EC 1.4.1.13, 1.4.1.3, 1.4.1.4). Catalysed by glutamate dehydrogenase (NAD(P)+): BO996_01940; glutamate dehydrogenase (NADP+): BO996_23710; glutamate synthase (NADPH) large chain: BO996_25880; glutamate synthase (NADPH) small chain: gltD (BO996_25875).
